One subsystem of Path2Models BMID000000141391, a genome-scale metabolic model of Rhodobacter capsulatus (strain ATCC BAA-309 / NBRC 16581 / SB1003): 19 reactions and 33 genes.
The model assigns no subsystems; reactions are grouped by the KEGG pathway of their KEGG reaction, so a group may be only a fragment of its pathway. Arrows are two-way because the pipeline did not curate directions.

1. Acetyl-CoA:acetyl-CoA C-acetyltransferase, EC 2.3.1.16, 2.3.1.9
   CoA + acetoacetyl-CoA(4-) ⇌ 2 acetyl-CoA(4-)  (intracellular)
   Genes: RCAP_RS02620 or RCAP_RS14790 or RCAP_RS15705 or RCAP_RS17065

2. 1-Deoxy-D-xylulose-5-phosphate pyruvate-lyase (carboxylating), EC 2.2.1.7
   H(+) + pyruvate + D-glyceraldehyde 3-phosphate ⇌ CO(2) + 1-deoxy-D-xylulose 5-phosphate(2-)  (intracellular)
   Genes: dxs or dxs or MetaCyc_GJIY_709_MONOMER or MetaCyc_GJIY_3513_MONOMER

3. 1-Deoxy-D-xylulose-5-phosphate isomeroreductase, EC 1.1.1.267
   H(+) + NADPH + 1-deoxy-D-xylulose 5-phosphate(2-) ⇌ 2-C-methyl-D-erythritol 4-phosphate(2-) + NADP(+)  (intracellular)
   Genes: dxr or MetaCyc_GJIY_1653_MONOMER

4. CTP: 2-C-Methyl-D-erythritol 4-phosphate cytidylyltransferase, EC 2.7.7.60
   H(+) + diphosphate(3-) + 4-CDP-2-C-methyl-D-erythritol(2-) ⇌ H(+) + 2-C-methyl-D-erythritol 4-phosphate(2-) + CTP(3-)  (intracellular)
   Genes: RCAP_RS08905 or MetaCyc_GJIY_1820_MONOMER

5. dimethyallyl diphosphate:NADP+ oxidoreductase, EC 1.17.1.2
   Dimethylallyl diphosphate + H2O + NADP(+) ⇌ H(+) + NADPH + 1-hydroxy-2-methyl-2-(E)-butenyl 4-diphosphate  (intracellular)
   Genes: ispH or MetaCyc_GJIY_3474_MONOMER

6. (E)-4-hydroxy-3-methylbut-2-en-1-yl-diphosphate:oxidized ferredoxin oxidoreductase (hydrating), EC 1.17.7.1
   H(+) + 2-C-methyl-D-erythritol 2,4-cyclic diphosphate(2-) + 2 reduced ferredoxin ⇌ 2 oxidized ferredoxin + H2O + 1-hydroxy-2-methyl-2-(E)-butenyl 4-diphosphate  (intracellular)
   Genes: ispG or MetaCyc_GJIY_1473_MONOMER

7. R08210, EC 1.17.1.2
   Dimethylallyl diphosphate + H2O + NAD(+) ⇌ H(+) + NADH(2-) + 1-hydroxy-2-methyl-2-(E)-butenyl 4-diphosphate  (intracellular)
   Genes: ispH

8. isopentenyl-diphosphate:NAD(P)+ oxidoreductase, EC 1.17.1.2
   H2O + NADP(+) + Isopentenyl diphosphate ⇌ H(+) + NADPH + 1-hydroxy-2-methyl-2-(E)-butenyl 4-diphosphate  (intracellular)
   Genes: ispH or MetaCyc_GJIY_3474_MONOMER

9. isopentenyl-diphosphate:NAD+ oxidoreductase, EC 1.17.1.2
   H2O + NAD(+) + Isopentenyl diphosphate ⇌ H(+) + NADH(2-) + 1-hydroxy-2-methyl-2-(E)-butenyl 4-diphosphate  (intracellular)
   Genes: ispH

10. geranylgeranyl reductase, EC 1.3.1.83
   H(+) + Geranylgeranyl diphosphate + 3 NADPH ⇌ 3 NADP(+) + Phytyl diphosphate  (intracellular)
   Genes: RCAP_RS03385 or MetaCyc_GJIY_686_MONOMER

11. 2-trans,6-trans-farnesol:NADP+ 1-oxidoreductase, EC 1.1.1.216
   H(+) + (2E,6E)-farnesal + NADPH ⇌ (2E,6E)-farnesol + NADP(+)  (intracellular)

12. ATP:4-(Cytidine 5'-diphospho)-2-C-methyl-D-erythritol 2-phosphotransferase, EC 2.7.1.148
   H(+) + 4-CDP-2-C-methyl-D-erythritol 2-phosphate + ADP ⇌ 4-CDP-2-C-methyl-D-erythritol(2-) + ATP  (intracellular)
   Genes: RCAP_RS02585 or MetaCyc_GJIY_522_MONOMER

13. 2-Phospho-4-(cytidine 5'-diphospho)-2-C-methyl-D-erythritol CMP-lyase (cyclizing), EC 4.6.1.12
   4-CDP-2-C-methyl-D-erythritol 2-phosphate ⇌ 2-C-methyl-D-erythritol 2,4-cyclic diphosphate(2-) + CMP  (intracellular)
   Genes: RCAP_RS08905 or MetaCyc_GJIY_1820_MONOMER

14. Isopentenyl-diphosphate delta3-delta2-isomerase, EC 5.3.3.2
   Dimethylallyl diphosphate ⇌ Isopentenyl diphosphate  (intracellular)
   Genes: RCAP_RS00140 or idi or MetaCyc_GJIY_28_MONOMER or MetaCyc_GJIY_687_MONOMER

15. GPPSYN-RXN, EC 2.5.1.1, 2.5.1.10, 2.5.1.29
   Dimethylallyl diphosphate + Isopentenyl diphosphate ⇌ Geranyl diphosphate + diphosphate(3-)  (intracellular)
   Genes: RCAP_RS03440 or RCAP_RS17125 or MetaCyc_GJIY_3512_MONOMER

16. Geranyl-diphosphate:isopentenyl-diphosphate geranyltrans-transferase, EC 2.5.1.1, 2.5.1.10, 2.5.1.29
   Geranyl diphosphate + Isopentenyl diphosphate ⇌ diphosphate(3-) + Farnesyl diphosphate  (intracellular)
   Genes: RCAP_RS03440 or RCAP_RS17125 or MetaCyc_GJIY_3512_MONOMER

17. (2E,6E)-farnesyl-diphosphate:isopentenyl-diphosphate cistransferase (adding 8 isopentenyl units), EC 2.5.1.31
   Farnesyl diphosphate + 8 Isopentenyl diphosphate ⇌ 8 diphosphate(3-) + Undecaprenyl diphosphate  (intracellular)
   Genes: uppS or MetaCyc_GJIY_156_MONOMER or MetaCyc_GJIY_3422_MONOMER or MetaCyc_GJIY_1651_MONOMER

18. trans,trans-Farnesyl-diphosphate:isopentenyl-diphosphate farnesyltranstransferase, EC 2.5.1.29
   Farnesyl diphosphate + Isopentenyl diphosphate ⇌ diphosphate(3-) + Geranylgeranyl diphosphate  (intracellular)
   Genes: RCAP_RS03440 or MetaCyc_GJIY_697_MONOMER

19. (2E,6E)-farnesyl-diphosphate:isopentenyl-diphosphate farnesyltranstransferase (adding 5 isopentenyl units), EC 2.5.1.90
   Farnesyl diphosphate + 5 Isopentenyl diphosphate ⇌ 5 diphosphate(3-) + all-trans-Octaprenyl diphosphate  (intracellular)
   Genes: RCAP_RS15730 or MetaCyc_GJIY_3228_MONOMER

Subsystem: Terpenoid backbone biosynthesis